plastidial_model_duplicated_restricted_media_noATP_UB_5_21d_sbicolor_thylakoid (samseaver/omic_amn_mm): Pyrimidine metabolism
Organism: an organism or community that the file does not name
22 reactions.
The model file names no subsystems; reactions are grouped by the subsystem or pathway that their identifiers have in BiGG, VMH, KEGG or MetaCyc, so a group may be only a fragment of its pathway.

reaction | equation | compartment | EC | gene rule | PMID
ATP:nucleoside-diphosphate phosphatransferase | UDP + ATP → UTP + ADP | d0 | 2.7.4.6 | - | -
ATP:nucleoside-diphosphate phosphatransferase | UTP + ADP → UDP + ATP | d0 | 2.7.4.6 | - | -
Carbon-dioxide:L-glutamine amido-ligase (ADP-forming, | H2O + 2 ATP + L-Glutamine + H2CO3 → Carbamoylphosphate + 2 ADP + Phosphate + L-Glutamate + 2 H+ | d0 | 6.3.5.5 | - | -
Carbamoyl-phosphate:L-aspartate carbamoyltransferase | L-Aspartate + Carbamoylphosphate → N-Carbamoyl-L-aspartate + Phosphate + H+ | d0 | 2.1.3.2 | - | -
(S)-Dihydroorotate amidohydrolase | H+ + N-Carbamoyl-L-aspartate → S-Dihydroorotate + H2O | d0 | 3.5.2.3 | - | -
(S)-Dihydroorotate amidohydrolase | S-Dihydroorotate + H2O → H+ + N-Carbamoyl-L-aspartate | d0 | 3.5.2.3 | - | -
ATP:nucleoside-diphosphate phosphatransferase | CDP + ATP → CTP + ADP | d0 | 2.7.4.6 | - | -
ATP:nucleoside-diphosphate phosphatransferase | CTP + ADP → CDP + ATP | d0 | 2.7.4.6 | - | -
5,6-Dihydrouracil:NADP+ oxidoreductase | Hydrouracil + NADP → NADPH + H+ + Uracil | d0 | 1.3.1.2 | - | -
UMP:pyrophosphate phosphoribosyltransferase | Uracil + PRPP → UMP + PPi + H+ | d0 | 2.4.2.9 | - | -
5,6-Dihydrouracil:NADP+ oxidoreductase | NADPH + H+ + Uracil → Hydrouracil + NADP | d0 | 1.3.1.2 | - | -
ATP:nucleoside-diphosphate phosphatransferase | dTDP + ATP → TTP + ADP | d0 | 2.7.4.6 | - | -
ATP:nucleoside-diphosphate phosphatransferase | TTP + ADP → dTDP + ATP | d0 | 2.7.4.6 | - | -
ATP:nucleoside-diphosphate phosphatransferase | dCDP + ATP → dCTP + ADP | d0 | 2.7.4.6 | - | -
ATP:nucleoside-diphosphate phosphatransferase | dCTP + ADP → dCDP + ATP | d0 | 2.7.4.6 | - | -
ATP:nucleoside-diphosphate phosphatransferase | dUDP + ATP → dUTP + ADP | d0 | 2.7.4.6 | - | -
ATP:nucleoside-diphosphate phosphatransferase | dUTP + ADP → dUDP + ATP | d0 | 2.7.4.6 | - | -
Orotidine-5'-phosphate carboxy-lyase | Orotidylic acid + H+ → CO2 + UMP | cytosol | 4.1.1.23 | - | -
Orotidine-5'-phosphate:pyrophosphate phosphoribosyltransferase | PPi + H+ + Orotidylic acid → PRPP + Orotate | cytosol | 2.4.2.10 | - | -
Orotidine-5'-phosphate:pyrophosphate phosphoribosyltransferase | PRPP + Orotate → PPi + H+ + Orotidylic acid | cytosol | 2.4.2.10 | - | -
(S)-Dihydroorotate:(acceptor) oxidoreductase | NADH + Orotate → S-Dihydroorotate + NAD | cytosol | 1.3.1.14, 1.3.3.2 | - | -
(S)-Dihydroorotate:(acceptor) oxidoreductase | S-Dihydroorotate + NAD → NADH + Orotate | cytosol | 1.3.1.14, 1.3.3.2 | - | -